Fatty acid biosynthesis in Thermoanaerobacterium xylanolyticum (strain ATCC 49914 / DSM 7097 / LX-11)
Subsystem of Path2Models BMID000000141681, a genome-scale metabolic model of Thermoanaerobacterium xylanolyticum (strain ATCC 49914 / DSM 7097 / LX-11). It holds 42 reactions and 8 genes.
The model assigns no subsystems; reactions are grouped by the KEGG pathway of their KEGG reaction, so a group may be only a fragment of its pathway. Arrows are two-way because the pipeline did not curate directions.

- H(+) + NADH(2-) + trans-Hexadec-2-enoyl-[acp] ⇌ NAD(+) + palmitoyl-[acyl-carrier protein] in the intracellular. Hexadecanoyl-[acyl-carrier protein]:malonyl-CoA C-acyltransferase(decarboxylating, oxoacyl- and enoyl-reducing) (EC 1.3.1.9, 2.3.1.86), encoded by Thexy_1362.
- CO(2) + 3-Oxostearoyl-[acp] + holo-[acyl-carrier protein] ⇌ carboxyacetyl-[acyl-carrier protein] + palmitoyl-[acyl-carrier protein] in the intracellular. R07762 (EC 2.3.1.179, 2.3.1.199, 2.3.1.41), encoded by Thexy_1358.
- H(+) + trans-Hexadec-2-enoyl-[acp] + NADPH ⇌ NADP(+) + palmitoyl-[acyl-carrier protein] in the intracellular. Hexadecanoyl-[acyl-carrier protein:malonyl-CoA C-acyltransferase(decarboxylating, oxoacyl- and enoyl-reducing and thioester-hydrolysing) (EC 1.3.1.10, 2.3.1.85), encoded by Thexy_1362.
- H(+) + 3-Oxostearoyl-[acp] + NADPH ⇌ 3-Hydroxyoctadecanoyl-[acp] + NADP(+) in the intracellular. R07763 (EC 1.1.1.100), encoded by Thexy_0057 or Thexy_1360.
- H2O + (2E)-Octadecenoyl-[acp] ⇌ 3-Hydroxyoctadecanoyl-[acp] in the intracellular. R07764 (EC 4.2.1.134), encoded by Thexy_2165.
- H(+) + 3-oxopalmitoyl-[acyl-carrier protein] + NADPH ⇌ (3R)-3-Hydroxypalmitoyl-[acyl-carrier protein] + NADP(+) in the intracellular. (3R)-3-Hydroxypalmitoyl-[acyl-carrier-protein]:NADP+ oxidoreductase (EC 1.1.1.100, 2.3.1.85, 2.3.1.86), encoded by Thexy_0057 or Thexy_1360.
- H2O + trans-Hexadec-2-enoyl-[acp] ⇌ (3R)-3-Hydroxypalmitoyl-[acyl-carrier protein] in the intracellular. (3R)-3-Hydroxypalmitoyl-[acyl-carrier-protein] hydro-lyase (EC 2.3.1.85, 2.3.1.86, 4.2.1.59, 4.2.1.61), encoded by Thexy_2165.
- H(+) + 3-Oxotetradecanoyl-[acp] + NADPH ⇌ (3R)-3-Hydroxytetradecanoyl-[acyl-carrier protein] + NADP(+) in the intracellular. (3R)-3-Hydroxytetradecanoyl-[acyl-carrier-protein]:NADP+ oxidoreductase (EC 1.1.1.100, 2.3.1.85, 2.3.1.86), encoded by Thexy_0057 or Thexy_1360.
- H2O + trans-Tetradec-2-enoyl-[acp] ⇌ (3R)-3-Hydroxytetradecanoyl-[acyl-carrier protein] in the intracellular. (3R)-3-Hydroxypalmitoyl-[acyl-carrier-protein] hydro-lyase (EC 2.3.1.85, 2.3.1.86, 4.2.1.59, 4.2.1.61), encoded by Thexy_2165.
- H(+) + 3-Oxododecanoyl-[acp] + NADPH ⇌ (R)-3-Hydroxydodecanoyl-[acp] + NADP(+) in the intracellular. (3R)-3-Hydroxydodecanoyl-[acyl-carrier-protein]:NADP+ oxidoreductase (EC 1.1.1.100, 2.3.1.85, 2.3.1.86), encoded by Thexy_0057 or Thexy_1360.
- H2O + trans-Dodec-2-enoyl-[acp] ⇌ (R)-3-Hydroxydodecanoyl-[acp] in the intracellular. (3R)-3-Hydroxybutanoyl-[acyl-carrier-protein] hydro-lyase (EC 2.3.1.85, 2.3.1.86, 4.2.1.58, 4.2.1.59, 4.2.1.60, 4.2.1.61), encoded by Thexy_2165.
- H(+) + 3-Oxodecanoyl-[acp] + NADPH ⇌ (3R)-3-Hydroxydecanoyl-[acyl-carrier protein] + NADP(+) in the intracellular. (3R)-3-Hydroxydecanoyl-[acyl-carrier-protein]:NADP+ oxidoreductase (EC 1.1.1.100, 2.3.1.85, 2.3.1.86), encoded by Thexy_0057 or Thexy_1360.
- H2O + trans-Dec-2-enoyl-[acp] ⇌ (3R)-3-Hydroxydecanoyl-[acyl-carrier protein] in the intracellular. (3R)-3-Hydroxybutanoyl-[acyl-carrier-protein] hydro-lyase (EC 2.3.1.85, 2.3.1.86, 4.2.1.58, 4.2.1.59, 4.2.1.60, 4.2.1.61), encoded by Thexy_2165.
- H(+) + 3-Oxooctanoyl-[acp] + NADPH ⇌ (3R)-3-Hydroxyoctanoyl-[acyl-carrier protein] + NADP(+) in the intracellular. (3R)-3-Hydroxyoctanoyl-[acyl-carrier-protein]:NADP+ oxidoreductase (EC 1.1.1.100, 2.3.1.85, 2.3.1.86), encoded by Thexy_0057 or Thexy_1360.
- H2O + trans-Oct-2-enoyl-[acp] ⇌ (3R)-3-Hydroxyoctanoyl-[acyl-carrier protein] in the intracellular. (3R)-3-Hydroxybutanoyl-[acyl-carrier-protein] hydro-lyase (EC 2.3.1.85, 2.3.1.86, 4.2.1.58, 4.2.1.59, 4.2.1.61), encoded by Thexy_2165.
- H(+) + 3-Oxohexanoyl-[acp] + NADPH ⇌ (R)-3-Hydroxyhexanoyl-[acp] + NADP(+) in the intracellular. (3R)-3-Hydroxyhexanoyl-[acyl-carrier-protein]:NADP+ oxidoreductase (EC 1.1.1.100, 2.3.1.85, 2.3.1.86), encoded by Thexy_0057 or Thexy_1360.
- H2O + trans-Hex-2-enoyl-[acp] ⇌ (R)-3-Hydroxyhexanoyl-[acp] in the intracellular. (3R)-3-Hydroxybutanoyl-[acyl-carrier-protein] hydro-lyase (EC 2.3.1.85, 2.3.1.86, 4.2.1.58, 4.2.1.59), encoded by Thexy_2165.
- H(+) + acetoacetyl-[acyl-carrier protein] + NADPH ⇌ NADP(+) + (3R)-3-Hydroxybutanoyl-[acyl-carrier protein] in the intracellular. (3R)-3-Hydroxybutanoyl-[acyl-carrier protein]:NADP+ oxidoreductase (EC 1.1.1.100, 2.3.1.85, 2.3.1.86), encoded by Thexy_0057 or Thexy_1360.
- H2O + But-2-enoyl-[acyl-carrier protein] ⇌ (3R)-3-Hydroxybutanoyl-[acyl-carrier protein] in the intracellular. (3R)-3-Hydroxybutanoyl-[acyl-carrier-protein] hydro-lyase (EC 4.2.1.58, 4.2.1.59), encoded by Thexy_2165.
- H(+) + trans-Tetradec-2-enoyl-[acp] + NADPH ⇌ NADP(+) + myristoyl-[acyl-carrier protein] in the intracellular. Tetradecanoyl-[acyl-carrier protein]:malonyl-CoA C-acyltransferase(decarboxylating, oxoacyl- and enoyl-reducing and thioester-hydrolysing) (EC 1.3.1.10, 2.3.1.85), encoded by Thexy_1362.
- H(+) + NADH(2-) + trans-Tetradec-2-enoyl-[acp] ⇌ myristoyl-[acyl-carrier protein] + NAD(+) in the intracellular. Tetradecanoyl-[acyl-carrier protein]:malonyl-CoA C-acyltransferase(decarboxylating, oxoacyl- and enoyl-reducing) (EC 1.3.1.9, 2.3.1.86), encoded by Thexy_1362.
- CO(2) + 3-oxopalmitoyl-[acyl-carrier protein] + holo-[acyl-carrier protein] ⇌ carboxyacetyl-[acyl-carrier protein] + myristoyl-[acyl-carrier protein] in the intracellular. Tetradecanoyl-[acyl-carrier protein]:malonyl-[acyl-carrier-protein] C-acyltransferase (decarboxylating) (EC 2.3.1.179, 2.3.1.180, 2.3.1.41, 2.3.1.85, 2.3.1.86), encoded by Thexy_1358.
- acetyl-[acyl-carrier protein] + carboxyacetyl-[acyl-carrier protein] ⇌ acetoacetyl-[acyl-carrier protein] + CO(2) + holo-[acyl-carrier protein] in the intracellular. Acyl-[acyl-carrier-protein]:malonyl-[acyl-carrier-protein] C-acyltransferase (decarboxylating) (EC 2.3.1.179, 2.3.1.180, 2.3.1.41, 2.3.1.85, 2.3.1.86), encoded by Thexy_1363 or Thexy_1358.
- CoA + acetyl-[acyl-carrier protein] ⇌ acetyl-CoA(4-) + holo-[acyl-carrier protein] in the intracellular. acetyl-CoA:[acyl-carrier-protein] S-acetyltransferase (EC 2.3.1.179, 2.3.1.180, 2.3.1.38, 2.3.1.41, 2.3.1.85, 2.3.1.86), encoded by Thexy_1363.
- CO(2) + 3-Oxotetradecanoyl-[acp] + holo-[acyl-carrier protein] ⇌ carboxyacetyl-[acyl-carrier protein] + a dodecanoyl-[acp] in the intracellular. dodecanoyl-[acyl-carrier-protein]:malonyl-[acyl-carrier-protein] C-acyltransferase (decarboxylating) (EC 2.3.1.179, 2.3.1.180, 2.3.1.41, 2.3.1.85, 2.3.1.86), encoded by Thexy_1358.
- H(+) + NADH(2-) + trans-Dodec-2-enoyl-[acp] ⇌ a dodecanoyl-[acp] + NAD(+) in the intracellular. Dodecanoyl-[acyl-carrier protein]:malonyl-CoA C-acyltransferase(decarboxylating, oxoacyl- and enoyl-reducing) (EC 1.3.1.9, 2.3.1.86), encoded by Thexy_1362.
- H(+) + trans-Dodec-2-enoyl-[acp] + NADPH ⇌ NADP(+) + a dodecanoyl-[acp] in the intracellular. Dodecanoyl-[acyl-carrier protein]: malonyl-CoA C-acyltransferase(decarboxylating, oxoacyl- and enoyl-reducing and thioester-hydrolysing) (EC 1.3.1.10, 2.3.1.85), encoded by Thexy_1362.
- H(+) + trans-Dec-2-enoyl-[acp] + NADPH ⇌ decanoyl-[acyl-carrier protein] + NADP(+) in the intracellular. Decanoyl-[acyl-carrier protein]:malonyl-CoA C-acyltransferase(decarboxylating, oxoacyl- and enoyl-reducing and thioester-hydrolysing) (EC 1.3.1.10, 2.3.1.85), encoded by Thexy_1362.
- H(+) + NADH(2-) + trans-Dec-2-enoyl-[acp] ⇌ decanoyl-[acyl-carrier protein] + NAD(+) in the intracellular. Decanoyl-[acyl-carrier protein]:malonyl-CoA C-acyltransferase(decarboxylating, oxoacyl- and enoyl-reducing) (EC 1.3.1.9, 2.3.1.86), encoded by Thexy_1362.
- CO(2) + 3-Oxododecanoyl-[acp] + holo-[acyl-carrier protein] ⇌ decanoyl-[acyl-carrier protein] + carboxyacetyl-[acyl-carrier protein] in the intracellular. Decanoyl-[acyl-carrier protein]:malonyl-[acyl-carrier-protein] C-acyltransferase (decarboxylating) (EC 2.3.1.179, 2.3.1.180, 2.3.1.41, 2.3.1.85, 2.3.1.86), encoded by Thexy_1358.
- CO(2) + 3-Oxodecanoyl-[acp] + holo-[acyl-carrier protein] ⇌ carboxyacetyl-[acyl-carrier protein] + octanoyl-[acyl-carrier protein] in the intracellular. Octanoyl-[acyl-carrier protein]:malonyl-[acyl-carrier-protein] C-acyltransferase (decarboxylating) (EC 2.3.1.179, 2.3.1.180, 2.3.1.41, 2.3.1.85, 2.3.1.86), encoded by Thexy_1358.
- CO(2) + 3-Oxooctanoyl-[acp] + holo-[acyl-carrier protein] ⇌ carboxyacetyl-[acyl-carrier protein] + Hexanoyl-[acp] in the intracellular. hexanoyl-[acyl-carrier protein]:malonyl-[acyl-carrier-protein] C-acyltransferase (decarboxylating) (EC 2.3.1.179, 2.3.1.180, 2.3.1.41, 2.3.1.85, 2.3.1.86), encoded by Thexy_1358.
- H(+) + NADH(2-) + trans-Hex-2-enoyl-[acp] ⇌ Hexanoyl-[acp] + NAD(+) in the intracellular. Hexanoyl-[acyl-carrier protein]:malonyl-CoA C-acyltransferase(decarboxylating, oxoacyl- and enoyl-reducing) (EC 1.3.1.9, 2.3.1.86), encoded by Thexy_1362.
- H(+) + trans-Hex-2-enoyl-[acp] + NADPH ⇌ Hexanoyl-[acp] + NADP(+) in the intracellular. Hexanoyl-[acyl-carrier protein]:oxoacyl- and enoyl-reducing and thioester-hydrolysing) (EC 1.3.1.10, 2.3.1.85), encoded by Thexy_1362.
- H(+) + trans-Oct-2-enoyl-[acp] + NADPH ⇌ NADP(+) + octanoyl-[acyl-carrier protein] in the intracellular. Octanoyl-[acyl-carrier protein]:malonyl-CoA C-acyltransferase(decarboxylating, oxoacyl- and enoyl-reducing and thioester-hydrolysing) (EC 1.3.1.10, 2.3.1.85), encoded by Thexy_1362.
- H(+) + But-2-enoyl-[acyl-carrier protein] + NADPH ⇌ Butyryl-[acp] + NADP(+) in the intracellular. Butyryl-[acyl-carrier protein]:malonyl-CoA C-acyltransferase(decarboxylating, oxoacyl- and enoyl-reducing and thioester-hydrolysing) (EC 1.3.1.10), encoded by Thexy_1362.
- H(+) + NADH(2-) + But-2-enoyl-[acyl-carrier protein] ⇌ Butyryl-[acp] + NAD(+) in the intracellular. Butyryl-[acyl-carrier protein]:malonyl-CoA C-acyltransferase(decarboxylating, oxoacyl- and enoyl-reducing) (EC 1.3.1.9, 2.3.1.86), encoded by Thexy_1362.
- CO(2) + 3-Oxohexanoyl-[acp] + holo-[acyl-carrier protein] ⇌ carboxyacetyl-[acyl-carrier protein] + Butyryl-[acp] in the intracellular. butyryl-[acyl-carrier protein]:malonyl-[acyl-carrier-protein] C-acyltransferase (decarboxylating) (EC 2.3.1.179, 2.3.1.180, 2.3.1.41, 2.3.1.85, 2.3.1.86), encoded by Thexy_1358.
- CoA + carboxyacetyl-[acyl-carrier protein] ⇌ malonyl-CoA(5-) + holo-[acyl-carrier protein] in the intracellular. Malonyl-CoA:[acyl-carrier-protein] S-malonyltransferase (EC 2.3.1.0, 2.3.1.39, 2.3.1.85, 2.3.1.86), encoded by Thexy_1361.
- H(+) + NADH(2-) + trans-Oct-2-enoyl-[acp] ⇌ NAD(+) + octanoyl-[acyl-carrier protein] in the intracellular. Octanoyl-[acyl-carrier protein]:malonyl-CoA C-acyltransferase(decarboxylating, oxoacyl- and enoyl-reducing) (EC 1.3.1.9, 2.3.1.86), encoded by Thexy_1362.
- H(+) + NADH(2-) + (2E)-Octadecenoyl-[acp] ⇌ Octadecanoyl-[acyl-carrier protein] + NAD(+) in the intracellular. R07765 (EC 1.3.1.93), encoded by Thexy_1362.
- diphosphate(3-) + AMP + palmitoyl-CoA ⇌ palmitate + CoA + ATP in the intracellular. Palmitate:CoA ligase (AMP-forming) (EC 6.2.1.12, 6.2.1.3), encoded by Thexy_0535.